One subsystem of 61647.65 (emmamglass/ProbioticsAndWomensHealth), a genome-scale metabolic model of Pluralibacter gergoviae: 7 reactions and 3 genes.
The model file names no subsystems; reactions are grouped by the subsystem or pathway that their identifiers have in BiGG, VMH, KEGG or MetaCyc, so a group may be only a fragment of its pathway.
Identifiers like pge:LG71_24715 are KEGG genes, often of other species, which seem to stand in for this genome's matching genes.

- 2-(2'-Methylthio)ethylmalate <-> 3-(2'-Methylthio)ethylmalate in the cytosol. 2-(2'-methylthio)ethylmalate hydroxymutase (EC 5.4.4.-), encoded by pge:LG71_24715.
- 2-(7'-Methylthio)heptylmalate <-> 3-(7'-Methylthio)heptylmalate in the cytosol. 2-(3'-methylthio)heptylmalate hydroxymutase (EC 5.4.4.-), encoded by pge:LG71_24715.
- 2-(4'-Methylthio)butylmalate <-> 3-(4'-Methylthio)butylmalate in the cytosol. 2-(3'-methylthio)butylmalate hydroxymutase (EC 5.4.4.-), encoded by pge:LG71_24715.
- 2-(5'-Methylthio)pentylmalate <-> 3-(5'-Methylthio)pentylmalate in the cytosol. 2-(3'-methylthio)pentylmalate hydroxymutase (EC 5.4.4.-), encoded by pge:LG71_24715.
- 2-(6'-Methylthio)hexylmalate <-> 3-(6'-Methylthio)hexylmalate in the cytosol. 2-(3'-methylthio)hexylmalate hydroxymutase (EC 5.4.4.-), encoded by pge:LG71_24715.
- 2-(3'-Methylthio)propylmalate <-> 3-(3'-Methylthio)propylmalate in the cytosol. 2-(3'-methylthio)propylmalate hydroxymutase (EC 5.4.4.-), encoded by pge:LG71_24715.
- 2-Oxo acid + L-Methionine <-> 4-methylthio 2-oxobutyrate + L-Amino acid in the cytosol. L-methionine:2-oxo-acid aminotransferase (EC 2.6.1.-, 2.6.1.88), encoded by pge:LG71_21875 or pge:LG71_17660.

Genes: pge:LG71_24715, pge:LG71_21875, pge:LG71_17660

Subsystem: Glucosinolate biosynthesis